Vitamin B6 metabolism in Pseudomonas aeruginosa
Subsystem of Pseudomonas_aeruginosa_X78812_SEED_model (liaochen1988/Source_code_for_Pseudomonas_Metabolomics_Paper), a genome-scale metabolic model of Pseudomonas aeruginosa. It holds 13 reactions and 13 genes.
The model file names no subsystems; reactions are grouped by the subsystem or pathway that their identifiers have in BiGG, VMH, KEGG or MetaCyc, so a group may be only a fragment of its pathway.

reaction | equation | compartment | EC | gene rule | PMID
D-erythrose 4-phosphate:NAD+ oxidoreductase | H2O + NAD + D-Erythrose4-phosphate -> NADH + 2 H+ + 4-Phosphoerythronate | cytosol_0 | 1.2.1.72 | fig|287.6638.peg.1832 or fig|287.6638.peg.588 | -
4-phospho-D-erythronate:NAD+ 2-oxidoreductase | NAD + 4-Phosphoerythronate <-> NADH + H+ + 2-Oxo-3-hydroxy-4-phosphobutanoate | cytosol_0 | 1.1.1.290 | fig|287.6638.peg.3656 | -
O-Phospho-4-hydroxy-L-threonine:2-oxoglutarate aminotransferase | 2-Oxoglutarate + 4-(Phosphonooxy)-threonine <-> L-Glutamate + 2-Oxo-3-hydroxy-4-phosphobutanoate | cytosol_0 | 2.6.1.52 | fig|287.6638.peg.1861 | -
NAD-dependent threonine 4-phosphate dehydrogenase | NAD + 4-(Phosphonooxy)-threonine <-> NADH + H+ + 2-Amino-3-oxo-4-phosphonooxybutyrate | cytosol_0 | 1.1.1.262 | (fig|287.6638.peg.2905 or fig|287.6638.peg.633) or (fig|287.6638.peg.2905 or fig|287.6638.peg.633) | -
rxn05116 | H+ + 2-Amino-3-oxo-4-phosphonooxybutyrate -> CO2 + 3-Amino-2-oxopropyl phosphate | cytosol_0 | - | fig|287.6638.peg.2905 or fig|287.6638.peg.633 | -
pyridoxine 5'-phosphate synthase | 1-deoxy-D-xylulose5-phosphate + 3-Amino-2-oxopropyl phosphate -> 2 H2O + Phosphate + H+ + Pyridoxine phosphate | cytosol_0 | 2.6.99.2 | fig|287.6638.peg.4430 | -
ATP pyridoxine 5 phosphotransferase | ATP + Pyridoxol <-> ADP + H+ + Pyridoxine phosphate | cytosol_0 | 2.7.1.-, 2.7.1.35 | fig|287.6638.peg.5872 or (fig|287.6638.peg.5851 or fig|287.6638.peg.3401) | -
Pyridoxine 5-phosphate:oxygen oxidoreductase (deaminating) | O2 + Pyridoxine phosphate -> Pyridoxal phosphate + H2O2 | cytosol_0 | 1.4.3.5 | fig|287.6638.peg.4151 | -
ATP:pyridoxal 5'-phosphotransferase | ATP + Pyridoxal <-> ADP + Pyridoxal phosphate + H+ | cytosol_0 | 2.7.1.35 | fig|287.6638.peg.5872 or (fig|287.6638.peg.5851 or fig|287.6638.peg.3401) | -
O-Phospho-4-hydroxy-L-threonine phospho-lyase (adding water) | H2O + 4-(Phosphonooxy)-threonine -> Phosphate + 4-Hydroxy-L-threonine | cytosol_0 | 4.2.3.1 | fig|287.6638.peg.1281 | -
ATP:pyridoxal 5'-phosphotransferase | ATP + PM <-> ADP + H+ + Pyridoxamine phosphate | cytosol_0 | 2.7.1.35 | fig|287.6638.peg.5872 or (fig|287.6638.peg.5851 or fig|287.6638.peg.3401) | -
Pyridoxamine-5'-phosphate:oxygen oxidoreductase (deaminating) | H2O + O2 + Pyridoxamine phosphate -> NH3 + Pyridoxal phosphate + H2O2 | cytosol_0 | 1.4.3.5 | fig|287.6638.peg.4151 | -
Pyridoxine:oxygen oxidoreductase (deaminating) | O2 + Pyridoxol -> H2O2 + Pyridoxal | cytosol_0 | 1.1.3.12, 1.4.3.5 | fig|287.6638.peg.1308 or fig|287.6638.peg.1308 | -